AGORA 1.03 Faecalibacterium prausnitzii L2-6: Purine synthesis
Organism: Faecalibacterium prausnitzii L2-6
11 reactions and 9 genes.

1. adenylsuccinate lyase (ADSL1r), EC 4.3.2.2
   N6-(1,2-Dicarboxyethyl)-AMP <-> AMP + Fumarate  (cytosol)
   Genes: 718252.3.peg.2169

2. adenylosuccinate lyase (ADSL2r), EC 4.3.2.2
   (S)-2-[5-Amino-1-(5-phospho-D-ribosyl)imidazole-4-carboxamido]succinate <-> 5-Amino-1-(5-Phospho-D-ribosyl)imidazole-4-carboxamide + Fumarate  (cytosol)
   Genes: 718252.3.peg.2169

3. Phosphoribosylaminoimidazolecarboxamide Formyltransferase (AICART), EC 2.1.2.3
   10-Formyltetrahydrofolate + 5-Amino-1-(5-Phospho-D-ribosyl)imidazole-4-carboxamide <-> 5-Formamido-1-(5-phospho-D-ribosyl)imidazole-4-carboxamide + 5,6,7,8-Tetrahydrofolate  (cytosol)
   Genes: 718252.3.peg.2165

4. IMP Cyclohydrolase (IMPC), EC 2.1.2.3, 3.5.4.10
   H2O + IMP <-> 5-Formamido-1-(5-phospho-D-ribosyl)imidazole-4-carboxamide  (cytosol)
   Genes: 718252.3.peg.2165

5. Glutamine Phosphoribosyldiphosphate Amidotransferase (GLUPRT), EC 2.4.2.14
   L-glutamine + H2O + 5-Phospho-alpha-D-ribose 1-diphosphate -> L-glutamate(1-) + Diphosphate + 5-Phospho-beta-D-ribosylamine  (cytosol)
   Genes: 718252.3.peg.2161

6. phosphoribosylglycinamide synthetase (PRAGS)
   ATP + Glycine + 5-Phospho-beta-D-ribosylamine -> ADP + N1-(5-Phospho-D-ribosyl)glycinamide + H+ + phosphate  (cytosol)
   Genes: 718252.3.peg.2166

7. phosphoribosylglycinamide formyltransferase, irreversible (GARFTi)
   10-Formyltetrahydrofolate + N1-(5-Phospho-D-ribosyl)glycinamide -> N2-Formyl-N1-(5-phospho-D-ribosyl)glycinamide + H+ + 5,6,7,8-Tetrahydrofolate  (cytosol)
   Genes: 718252.3.peg.2163

8. Phosphoribosylformylglycinamidine Synthase (PRFGS), EC 6.3.5.3
   ATP + N2-Formyl-N1-(5-phospho-D-ribosyl)glycinamide + L-glutamine + H2O -> ADP + 2-(Formamido)-N1-(5-phospho-D-ribosyl)acetamidine + L-glutamate(1-) + H+ + phosphate  (cytosol)
   Genes: 718252.3.peg.2167

9. phosphoribosylaminoimidazole synthase (PRAIS), EC 6.3.3.1
   ATP + 2-(Formamido)-N1-(5-phospho-D-ribosyl)acetamidine -> ADP + 5-amino-1-(5-phospho-D-ribosyl)imidazole + 2 H+ + phosphate  (cytosol)
   Genes: 718252.3.peg.2162

10. Phosphoribosylaminoimidazole carboxylase (AIRC4)
   5-amino-1-(5-phospho-D-ribosyl)imidazole + ATP + Bicarbonate -> 5-amino-1-(5-phospho-D-ribosyl)imidazole-4-carboxylate + ADP + H+ + phosphate  (cytosol)
   Genes: 718252.3.peg.2160

11. phosphoribosylaminoimidazolesuccinocarboxamide synthase (PRASCSi), EC 6.3.2.6
   5-amino-1-(5-phospho-D-ribosyl)imidazole-4-carboxylate + L-aspartate(1-) + ATP -> (S)-2-[5-Amino-1-(5-phospho-D-ribosyl)imidazole-4-carboxamido]succinate + ADP + H+ + phosphate  (cytosol)
   Genes: 718252.3.peg.720